BiGGr 562_47714: Lipopolysaccharide Biosynthesis / Recycling
Organism: Escherichia coli (genome 562.47714)
22 reactions and 23 genes.
The model file names no subsystems; reactions are grouped by the subsystem or pathway that their identifiers have in BiGG, VMH, KEGG or MetaCyc, so a group may be only a fragment of its pathway.

reaction | equation | compartment | EC | gene rule | PMID
TDSK: Tetraacyldisaccharide 4'kinase | ATP(4-) + 2,3,2',3'-tetrakis(3-hydroxytetradecanoyl)-alpha-D-glucosaminyl-1,6-beta-D-glucosamine 1-phosphate(2-) => ADP(3-) + hydron + lipid IVA(4-) | cytosol | 2.7.1.130 | IGPJAEPD_01066 | -
GMHEPAT: D-glycero-D-manno-hepose 1-phosphate adenyltransferase | ATP(4-) + D-glycero-beta-D-manno-heptose 1-phosphate(2-) + hydron => ADP-D-glycero-beta-D-manno-heptose(2-) + diphosphate(3-) | cytosol | 2.7.7.70 | IGPJAEPD_03202 | -
AGMHE: ADP-D-glycero-D-manno-heptose epimerase | ADP-D-glycero-beta-D-manno-heptose(2-) => ADP-L-glycero-beta-D-manno-heptose(2-) | cytosol | 5.1.3.20 | IGPJAEPD_03772 | -
HEPT1: heptosyltransferase I (LPS core synthesis) | ADP-L-glycero-beta-D-manno-heptose(2-) + (Kdo)2-lipid A(6-) (E. coli) => ADP(3-) + hydron + heptosyl-(KDO)2-lipid A(6-) | cytosol | 2.4 | IGPJAEPD_03774 | -
MOAT: 3-deoxy-D-manno-octulosonic acid transferase | CMP-3-deoxy-beta-D-manno-octulosonate(2-) + lipid IVA(4-) => cytidine 5'-monophosphate(2-) + hydron + (KDO)-lipid IVA(5-) | cytosol | 2.4.99.12 | IGPJAEPD_03786 | -
MOAT2: 3-deoxy-D-manno-octulosonic acid transferase | CMP-3-deoxy-beta-D-manno-octulosonate(2-) + (KDO)-lipid IVA(5-) => cytidine 5'-monophosphate(2-) + hydron + (KDO)2-lipid IVA(6-) | cytosol | 2.4.99.13 | IGPJAEPD_03786 | -
S7PI: sedoheptulose 7-phosphate isomerase | sedoheptulose 7-phosphate(2-) => D-glycero-D-manno-heptose 7-phosphate(2-) | cytosol | 5.3.1.28 | IGPJAEPD_00221 | -
GMHEPK: D-glycero-D-manno-heptose 7-phosphate kinase | ATP(4-) + D-glycero-D-manno-heptose 7-phosphate(2-) => ADP(3-) + D-glycero-beta-D-manno-heptose 1,7-bisphosphate(4-) + hydron | cytosol | - | IGPJAEPD_03202 | -
GMHEPPA: D-glycero-D-manno-heptose 1,7-bisphosphate phosphatase | D-glycero-beta-D-manno-heptose 1,7-bisphosphate(4-) + water => D-glycero-beta-D-manno-heptose 1-phosphate(2-) + hydrogenphosphate | cytosol | - | IGPJAEPD_00198 | -
KDOPS: 3-deoxy -D-manno-octulosonic -acid 8-phosphate synthase | aldehydo-D-arabinose 5-phosphate(2-) + water + phosphonatoenolpyruvate => 3-deoxy-alpha-D-manno-2-octulosonate-8-phosphate(3-) + hydrogenphosphate | cytosol | 2.5.1.55 | IGPJAEPD_01363 | -
KDOPP: 3-deoxy-manno-octulosonate-8-phosphatase | water + 3-deoxy-alpha-D-manno-2-octulosonate-8-phosphate(3-) => 3-deoxy-alpha-D-manno-oct-2-ulosonate + hydrogenphosphate | cytosol | 3.1.3.45 | IGPJAEPD_03344 | -
KDOCT2: 3-deoxy-manno-octulosonate cytidylyltransferase | CTP(4-) + 3-deoxy-alpha-D-manno-oct-2-ulosonate => CMP-3-deoxy-beta-D-manno-octulosonate(2-) + diphosphate(3-) | cytosol | 2.7.7.38 | IGPJAEPD_01069 | -
UHGADA: UDP-3-O-acetylglucosamine deacetylase | water + UDP-3-O-[(3R)-3-hydroxytetradecanoyl]-N-acetylglucosamine(2-) => acetate + UDP-3-O-[(3R)-3-hydroxytetradecanoyl]-alpha-D-glucosamine(1-) | cytosol | 3.5.1.108 | IGPJAEPD_00092 | -
LIPAabcpp: lipid A transport via ABC system (periplasm) | ATP(4-) [cytosol] + water [cytosol] + (Kdo)2-lipid A(6-) (E. coli) [cytosol] => ADP(3-) [cytosol] + hydron [cytosol] + (Kdo)2-lipid A(6-) (E. coli) [periplasm] + hydrogenphosphate [cytosol] | several | - | IGPJAEPD_01065 | -
LIPAabctex: lipid A transport via ABC system (periplasm to extracellular) | ATP(4-) [cytosol] + water [cytosol] + (Kdo)2-lipid A(6-) (E. coli) [periplasm] => ADP(3-) [cytosol] + hydron [cytosol] + (Kdo)2-lipid A(6-) (E. coli) [extracellular space] + hydrogenphosphate [cytosol] | several | - | IGPJAEPD_04426 and IGPJAEPD_04425 and IGPJAEPD_03345 and IGPJAEPD_03347 and IGPJAEPD_03346 and IGPJAEPD_00051 and IGPJAEPD_00732 | -
ECAtpp: enterobacterial common antigen transferase (flippase, cytoplasm to periplasm) | alpha-D-FucNAc4-(1->4)-beta-D-ManNAcA-(1->4)-D-GlcNAc-undecaprenyl diphosphate(3-) [cytosol] => alpha-D-FucNAc4-(1->4)-beta-D-ManNAcA-(1->4)-D-GlcNAc-undecaprenyl diphosphate(3-) [periplasm] | several | - | IGPJAEPD_03945 | -
UDPGDC: UDP-glucuronate C-4'' decarboxylase | NAD(1-) + UDP-alpha-D-glucuronate(3-) => carbon dioxide + NADH(2-) + UDP-beta-L-threo-pentopyranos-4-ulose(2-) | cytosol | 1.1.1.305 | IGPJAEPD_02408 | -
UDPKAAT: UDP-4''-ketopentose:UDP-4-amino-4-deoxy-L-arabinose aminotransferase | L-glutamate(1-) + UDP-beta-L-threo-pentopyranos-4-ulose(2-) <=> 2-oxoglutarate(2-) + UDP-4-amino-4-deoxy-beta-L-arabinopyranose(1-) | cytosol | 2.6.1.87 | IGPJAEPD_02406 | -
ULA4NFT: UDP-L-Ara4N formyltransferase | (6R)-10-formyltetrahydrofolate(2-) + UDP-4-amino-4-deoxy-beta-L-arabinopyranose(1-) => hydron + (6S)-5,6,7,8-tetrahydrofolate(2-) + UDP-4-deoxy-4-formamido-beta-L-arabinopyranose(2-) | cytosol | 2.1.2.13 | IGPJAEPD_02408 | -
UDCPPtppi: undecaprenyl phosphate transport (cytoplasm to periplasm) | ditrans,polycis-undecaprenyl phosphate(2-) [periplasm] => ditrans,polycis-undecaprenyl phosphate(2-) [cytosol] | several | - | - | -
K2L4Aabctex: KDO(2)-lipid IV A transport via ABC system (periplasm to extracellular) | ATP(4-) [cytosol] + water [cytosol] + (KDO)2-lipid IVA(6-) [periplasm] => ADP(3-) [cytosol] + hydron [cytosol] + (KDO)2-lipid IVA(6-) [extracellular space] + hydrogenphosphate [cytosol] | several | - | IGPJAEPD_04426 and IGPJAEPD_04425 and IGPJAEPD_03345 and IGPJAEPD_03347 and IGPJAEPD_03346 and IGPJAEPD_00051 and IGPJAEPD_00732 | -
3HBZCT: 3-hydroxybenzoyl-CoA thioesterase | 3-hydroxybenzoyl-CoA(4-) + water => 3-hydroxybenzoic acid + coenzyme A(4-) | cytosol | - | IGPJAEPD_00687 | -

Genes: IGPJAEPD_03786, IGPJAEPD_01066, IGPJAEPD_01069, IGPJAEPD_00198, IGPJAEPD_00221, IGPJAEPD_03772, IGPJAEPD_03202, IGPJAEPD_01363, IGPJAEPD_03344, IGPJAEPD_00092, IGPJAEPD_01065, IGPJAEPD_03945, IGPJAEPD_02408, IGPJAEPD_02406, IGPJAEPD_03774, IGPJAEPD_04426, IGPJAEPD_04425, IGPJAEPD_03345, IGPJAEPD_03347, IGPJAEPD_03346, IGPJAEPD_00051, IGPJAEPD_00732, IGPJAEPD_00687